364410.3 (emmamglass/ProbioticsAndWomensHealth): genome-scale metabolic model of Granulibacter bethesdensis
File 364410.3.sbml in the GitHub repository emmamglass/ProbioticsAndWomensHealth.

The model has 1170 reactions, 1276 metabolites and 928 genes. Metabolites by compartment: cytosol 1230, extracellular 46.
The model file names no subsystems; reactions are grouped by the subsystem or pathway that their identifiers have in BiGG, VMH, KEGG or MetaCyc, so a group may be only a fragment of its pathway.

Subsystems (reactions, genes):
- Reactions with no subsystem: 107, 132
- Purine metabolism: 67, 85
- Exchange and demand reactions: 47, 0
- Porphyrin and chlorophyll metabolism: 44, 53
- Fatty acid biosynthesis: 39, 20
- Transport: 39, 0
- Pyrimidine metabolism: 36, 36
- Cysteine and methionine metabolism: 30, 35
- Arginine and proline metabolism: 25, 30
- Glycine, serine and threonine metabolism: 25, 33
- Glycolysis / Gluconeogenesis: 24, 34
- Ubiquinone and other terpenoid-quinone biosynthesis: 21, 23
- Pentose phosphate pathway: 20, 22
- Metabolism of xenobiotics by cytochrome P450: 20, 9
- Phenylalanine, tyrosine and tryptophan biosynthesis: 19, 21
- Alanine, aspartate and glutamate metabolism: 19, 24
- Lipopolysaccharide biosynthesis: 19, 22
- Glyoxylate and dicarboxylate metabolism: 18, 37
- Glycerophospholipid metabolism: 18, 15
- Fructose and mannose metabolism: 17, 16
- Phenylalanine metabolism: 16, 21
- Valine, leucine and isoleucine biosynthesis: 16, 8
- Folate biosynthesis: 15, 15
- Nicotinate and nicotinamide metabolism: 14, 15
- Methane metabolism: 14, 25
- Histidine metabolism: 14, 22
- Pantothenate and CoA biosynthesis: 14, 15
- Pyruvate metabolism: 13, 19
- Amino sugar and nucleotide sugar metabolism: 13, 11
- Vitamin B6 metabolism: 13, 10
- Citrate cycle (TCA cycle): 13, 16
- Terpenoid backbone biosynthesis: 13, 10
- Valine, leucine and isoleucine degradation: 13, 8
- Starch and sucrose metabolism: 12, 16
- Glutathione metabolism: 11, 17
- Riboflavin metabolism: 10, 12
- Lysine biosynthesis: 10, 13
- Sulfur metabolism: 10, 14
- Benzoate degradation: 9, 8
- Inositol phosphate metabolism: 9, 11
- One carbon pool by folate: 9, 13
- Fatty acid elongation: 9, 4
- Thiamine metabolism: 8, 10
- Streptomycin biosynthesis: 8, 13
- Nitrogen metabolism: 8, 11
- Peptidoglycan biosynthesis: 8, 6
- Caffeine metabolism: 8, 1
- Aminobenzoate degradation: 7, 12
- Biotin metabolism: 7, 10
- Tryptophan metabolism: 7, 10
- Chlorocyclohexane and chlorobenzene degradation: 7, 5
- Fluorobenzoate degradation: 7, 4
- Selenocompound metabolism: 6, 21
- Lysine degradation: 6, 7
- Tyrosine metabolism: 6, 5
- Cyanoamino acid metabolism: 6, 6
- Xylene degradation: 6, 2
- Glucosinolate biosynthesis: 6, 1
- beta-Alanine metabolism: 5, 5
- D-Alanine metabolism: 4, 7
- Monoterpenoid biosynthesis: 4, 1
- Limonene and pinene degradation: 4, 5
- Drug metabolism - cytochrome P450: 4, 9
- Fatty Acid Degradation: 4, 7
- Steroid biosynthesis: 4, 2
- Carotenoid biosynthesis: 3, 3
- Pentose and glucuronate interconversions: 3, 3
- Drug metabolism - other enzymes: 3, 7
- Glycerolipid metabolism: 3, 5
- Chloroalkane and chloroalkene degradation: 3, 6
- Caprolactam degradation: 3, 7
- Taurine and hypotaurine metabolism: 3, 4
- Styrene degradation: 3, 5
- D-Glutamine and D-glutamate metabolism: 3, 3
- Carbon fixation in photosynthetic organisms: 3, 3
- Nitrotoluene degradation: 3, 1
- Biosynthesis of type II polyketide products: 3, 2
- D-Arginine and D-ornithine metabolism: 2, 2
- molybdenum cofactor biosynthesis: 2, 8
- C5-Branched dibasic acid metabolism: 2, 3
- Aminoacyl-tRNA biosynthesis: 2, 3
- Sphingolipid metabolism: 2, 2
- Galactose metabolism: 2, 6
- Arachidonic acid metabolism: 2, 2
- Naphthalene degradation: 2, 2
- Propanoate metabolism: 2, 2
- Ascorbate and aldarate metabolism: 2, 2
- Toluene degradation: 2, 3
- Sesquiterpenoid and triterpenoid biosynthesis: 2, 3
- pyoverdine I biosynthesis: 2, 0
- capsaicin biosynthesis: 2, 0
- glycerol degradation V: 1, 1
- Biosynthesis of unsaturated fatty acids: 1, 6
- N-Glycan biosynthesis: 1, 5
- superpathway of (Kdo)2-lipid A biosynthesis: 1, 1
- citrate lyase activation: 1, 1
- nylon-6 oligomer degradation: 1, 1
- superpathway of seleno-compound metabolism: 1, 4
- Kdo transfer to lipid IVA III (Chlamydia): 1, 4
- cyanate degradation: 1, 2
- pyruvate fermentation to acetate and lactate I: 1, 7
- Retinol metabolism: 1, 2
- sulfide oxidation III (persulfide dioxygenase): 1, 2
- Lipoic acid metabolism: 1, 2
- enterobacterial common antigen biosynthesis: 1, 1
- Carbon fixation pathways in prokaryotes: 1, 2
- Ether lipid metabolism: 1, 1
- beta-alanine biosynthesis II: 1, 2
- superpathway of cytosolic glycolysis (plants), pyruvate dehydrogenase and TCA cycle: 1, 4
- Phosphonate and phosphinate metabolism: 1, 1
- Butanoate metabolism: 1, 1
- Penicillin and cephalosporin biosynthesis: 1, 1
- fatty acid beta-oxidation II (peroxisome): 1, 2
- Geraniol degradation: 1, 1
- unsaturated, even numbered fatty acid beta-oxidation: 1, 2
- Biosynthesis of ansamycins: 1, 1
- S-methyl-5'-thioadenosine degradation III: 1, 1
- Tropane, piperidine and pyridine alkaloid biosynthesis: 1, 1
- Phenylpropanoid biosynthesis: 1, 1
- Steroid degradation: 1, 1
- Biosynthesis of 12-, 14- and 16-membered macrolides: 1, 1
- acetyl-CoA fermentation to butanoate II: 1, 1
- Polyketide sugar unit biosynthesis: 1, 1
- L-lysine biosynthesis I: 1, 0
- iron reduction and absorption: 1, 0
- nitrate reduction I (denitrification): 1, 0
- superpathway of fatty acid biosynthesis initiation (E. coli): 1, 0
- 9-decynoate biosynthesis: 1, 0
- mevalonate pathway II (archaea): 1, 0
- poly(ribitol phosphate) wall teichoic acid biosynthesis I (B. subtilis): 1, 0
- Synthesis and degradation of ketone bodies: 1, 0
- rubber biosynthesis: 1, 0
- nitrite-dependent anaerobic methane oxidation: 1, 0

Biomass reaction Biomass Reaction: 0.4 Protein biosynthesis + 0.15 RNA transcription + 0.05 DNA replication + 0.05 Lipid + 0.2 Cell Wall polymer + 0.2 Cofactor Pool + 20 H2O + 20 ATP => Biomass + 20 ADP + 20 Phosphate